One subsystem of reconB (resendislab/Modeling_Heterogeneity_Cancer_Metabolism_MICOM), a genome-scale metabolic model of Homo sapiens: 3 reactions and 6 genes.

reaction | equation | compartment | EC | gene rule | PMID
inositol oxygenase | dioxygen + myo-inositol => water + proton + D-glucuronate | cytoplasm | 1.13.99.1 | MIOX | 15504367
phosphatidylinositol-4,5-bisphosphate 5-phosphatase | water + 1-phosphatidyl-1D-myo-inositol 4,5-bisphosphate => hydrogenphosphate + 1-phosphatidyl-1D-myo-inositol 4-phosphate(3-) + 5 proton | cytoplasm | 3.1.3.36 | SYNJ1 or SYNJ2 or INPP5E or INPP5B or OCRL | 10764818, 12915445, 7721860, 7761412
phosphatidylinositol-4-phosphate 4-phosphatase | water + 1-phosphatidyl-1D-myo-inositol 4-phosphate(3-) => hydrogenphosphate + 1-phosphatidyl-1D-myo-inositol(1-) | cytoplasm | - | - | 2425833

Subsystem: Inositol phosphate metabolism